Path2Models BMID000000140537: Folate biosynthesis
Organism: Tropheryma whipplei (strain TW08/27)
13 reactions and 5 genes.
The model assigns no subsystems; reactions are grouped by the KEGG pathway of their KEGG reaction, so a group may be only a fragment of its pathway. Arrows are two-way because the pipeline did not curate directions.

- chorismate(2-) + L-glutamine zwitterion <=> 4-amino-4-deoxychorismate(1-) + L-glutamate in the intracellular. chorismate:L-glutamine aminotransferase (EC 2.6.1.85), encoded by TW_RS00065. KEGG R01716.
- H(+) + pyruvate + 4-aminobenzoate <=> 4-amino-4-deoxychorismate(1-) in the intracellular. 4-amino-4-deoxychorismate pyruvate-lyase (EC 4.1.3.38), encoded by TW_RS01245. KEGG R05553.
- Tetrahydrofolyl-[Glu](n) + ATP + L-glutamate <=> Tetrahydrofolyl-[Glu](n) + ADP + phosphate in the intracellular. Tetrahydrofolyl-[Glu](n):L-glutamate gamma-ligase (ADP-forming) (EC 6.3.2.17), encoded by TW_RS01550. KEGG R04241.
- ATP + (6S)-5,6,7,8-tetrahydrofolate + L-glutamate <=> a tetrahydrofolate-glutamate + ADP + phosphate in the intracellular. Tetrahydrofolate:L-glutamate gamma-ligase (ADP-forming) (EC 6.3.2.17), encoded by TW_RS01550. KEGG R00942.
- H(+) + dihydrofolate(2-) + ADP + phosphate <=> ATP + L-glutamate + 7,8-dihydropteroate in the intracellular. 7,8-dihydropteroate:L-glutamate ligase (ADP-forming) (EC 6.3.2.12, 6.3.2.17), encoded by TW_RS01550. KEGG R02237.
- 2-Amino-4-hydroxy-6-hydroxymethyl-7,8-dihydropteridine diphosphate + 4-aminobenzoate <=> diphosphate(3-) + 7,8-dihydropteroate in the intracellular. 2-amino-4-hydroxy-6-hydroxymethyl-7,8-dihydropteridine-diphosphate:4-aminobenzoate 2-amino-4-hydroxydihydropteridine-6-methenyltransferase (EC 2.5.1.15), encoded by folP. KEGG R03067.
- H2O + 7,8-dihydropteroate <=> 4-aminobenzoate + 2-amino-6-(hydroxymethyl)-7,8-dihydropteridin-4-ol in the intracellular. 2-amino-4-hydroxy-6-hydroxymethyl-7,8-dihydropteridine:4-aminobenzoate 2-amino-4-hydroxydihydropteridine-6-methenyltransferase (EC 2.5.1.15), encoded by folP. KEGG R03066.
- H(+) + 2-Amino-4-hydroxy-6-hydroxymethyl-7,8-dihydropteridine diphosphate + AMP <=> ATP + 2-amino-6-(hydroxymethyl)-7,8-dihydropteridin-4-ol in the intracellular. ATP:2-amino-4-hydroxy-6-hydroxymethyl-7,8-dihydropteridine 6'-pyrophosphotransferase (EC 2.7.6.3), encoded by folP. KEGG R03503.
- 7,8-dihydroneopterin <=> glycolaldehyde + 2-amino-6-(hydroxymethyl)-7,8-dihydropteridin-4-ol in the intracellular. 2-amino-4-hydroxy-6-(D-erythro-1,2,3-trihydroxypropyl)-7,8-dihydropteridine glycolaldehyde-lyase (EC 4.1.2.25), encoded by folP. KEGG R03504.
- H(+) + H2O + 7,8-dihydroneopterin 3'-triphosphate(4-) <=> 2,5-Diamino-6-(5'-triphosphoryl-3',4'-trihydroxy-2'-oxopentyl)- amino-4-oxopyrimidine in the intracellular. 2-Amino-4-hydroxy-6-(erythro-1,2,3-trihydroxypropyl) dihydropteridine triphosphate hydrolase (EC 3.5.4.16), encoded by TW_RS00985. KEGG R04639.
- H(+) + triaminopyrimidine triphosphate <=> 2,5-Diamino-6-(5'-triphosphoryl-3',4'-trihydroxy-2'-oxopentyl)- amino-4-oxopyrimidine in the intracellular. 2,5-Diaminopyrimidine nucleoside triphosphate mutase (EC 3.5.4.16), encoded by TW_RS00985. KEGG R05048.
- H(+) + H2O + GTP <=> Formamidopyrimidine nucleoside triphosphate in the intracellular. GTP 8,9-hydrolase (EC 3.5.4.16), encoded by TW_RS00985. KEGG R00428.
- H2O + Formamidopyrimidine nucleoside triphosphate <=> 2 H(+) + formate + triaminopyrimidine triphosphate in the intracellular. formamidopyrimidine nucleoside triphosphate amidohydrolase (EC 3.5.4.16), encoded by TW_RS00985. KEGG R05046.

Genes: TW_RS00065, TW_RS01245, TW_RS01550, folP, TW_RS00985